heterolactic fermentation in an organism or community that the file does not name
Subsystem of YL27 (AGStecher/OMM12-Resource), a genome-scale metabolic model of an organism or community that the file does not name. It holds 28 reactions and 11 genes.

- Phosphate + Acetyl-CoA <-> CoA + Acetylphosphate in the cytosol. acetyl-CoA:phosphate acetyltransferase (EC 2.3.1.8), encoded by QQR09222_1.
- D-Glucose + ATP -> H+ + ADP + D-glucose-6-phosphate in the cytosol. ATP:D-glucose 6-phosphotransferase (EC 2.7.1.1, 2.7.1.2), encoded by QQR10350_1.
- D-glucose-6-phosphate <-> D-fructose-6-phosphate in the cytosol. D-glucose-6-phosphate aldose-ketose-isomerase (EC 5.3.1.9), encoded by QQR08260_1.
- beta-D-Glucose 6-phosphate <-> D-fructose-6-phosphate in the cytosol. beta-D-Glucose 6-phosphate ketol-isomerase (EC 5.3.1.9), encoded by QQR08260_1.
- D-glucose-6-phosphate <-> beta-D-Glucose 6-phosphate in the cytosol. alpha-D-Glucose 6-phosphate ketol-isomerase (EC 5.3.1.9), encoded by QQR08260_1.
- 2-Phospho-D-glycerate <-> H2O + Phosphoenolpyruvate in the cytosol. 2-phospho-D-glycerate hydro-lyase (phosphoenolpyruvate-forming) (EC 4.2.1.11), encoded by QQR08101_1.
- H+ + ADP + Phosphoenolpyruvate -> Pyruvate + ATP in the cytosol. ATP:pyruvate 2-O-phosphotransferase (EC 2.7.1.40), encoded by QQR08630_1.
- H+ + Phosphoenolpyruvate + GDP -> Pyruvate + GTP in the cytosol. GTP:pyruvate 2-O-phosphotransferase (EC 2.7.1.40), encoded by QQR08630_1.
- H+ + Phosphoenolpyruvate + CDP -> Pyruvate + CTP in the cytosol. CTP:pyruvate 2-O-phosphotransferase (EC 2.7.1.40), encoded by QQR08630_1.
- H+ + UDP + Phosphoenolpyruvate -> Pyruvate + UTP in the cytosol. UTP:pyruvate 2-O-phosphotransferase (EC 2.7.1.40), encoded by QQR08630_1.
- H+ + Phosphoenolpyruvate + IDP -> Pyruvate + ITP in the cytosol. ITP:pyruvate 2-O-phosphotransferase (EC 2.7.1.40), encoded by QQR08630_1.
- H+ + Phosphoenolpyruvate + dADP -> Pyruvate + dATP in the cytosol. dATP:pyruvate 2-O-phosphotransferase (EC 2.7.1.40), encoded by QQR08630_1.
- H+ + Phosphoenolpyruvate + dGDP -> Pyruvate + dGTP in the cytosol. dGTP:pyruvate 2-O-phosphotransferase (EC 2.7.1.40), encoded by QQR08630_1.
- H+ + Phosphoenolpyruvate + NDP -> Pyruvate + NTP in the cytosol. NTP:pyruvate O2-phosphotransferase (EC 2.7.1.40), encoded by QQR08630_1.
- ATP + D-Fructose -> H+ + ADP + D-fructose-6-phosphate in the cytosol. ATP:D-fructose 6-phosphotransferase (EC 2.7.1.4), no gene assigned.
- NAD + Glycerol <-> H+ + NADH + D-Glyceraldehyde in the cytosol. Glycerol:NAD+ oxidoreductase (EC 1.1.1.21, 1.1.1.139), encoded by QQR09098_1.
- Phosphate + NAD + Glyceraldehyde3-phosphate <-> H+ + NADH + 1,3-Bisphospho-D-glycerate in the cytosol. D-Glyceraldehyde-3-phosphate:NAD+ oxidoreductase(phosphorylating) (EC 1.2.1.12), encoded by QQR08300_1.
- ATP + 3-Phosphoglycerate <-> ADP + 1,3-Bisphospho-D-glycerate in the cytosol. ATP:3-phospho-D-glycerate 1-phosphotransferase (EC 2.7.2.3), encoded by QQR09111_1.
- H2O + DPG -> 2 H+ + Phosphate + 3-Phosphoglycerate in the cytosol. 2,3-bisphospho-D-glycerate 2-phosphohydrolase (EC 5.4.2.11, 3.1.3.13), encoded by QQR09927_1.
- 2-Phospho-D-glycerate <-> 3-Phosphoglycerate in the cytosol. 2-Phospho-D-glycerate 2,3-phosphomutase (EC 5.4.2.12), encoded by QQR08586_1 or QQR09927_1.
- D-Ribulose5-phosphate <-> D-Xylulose5-phosphate in the cytosol. D-Ribulose-5-phosphate 3-epimerase (EC 5.1.3.1), encoded by QQR09177_1.
- beta-D-Glucose + ATP -> H+ + ADP + beta-D-Glucose 6-phosphate in the cytosol. ATP:beta-D-glucose 6-phosphotransferase (EC 2.7.1.1, 2.7.1.2), encoded by QQR10350_1.
- 3-Phospho-D-erythronate <-> H2O + Phosphoenol-4-deoxy-3-tetrulosonate in the cytosol. 3-Phospho-D-erythronate hydro-lyase (EC 4.2.1.11), encoded by QQR08101_1.
- ATP + D-Fructose -> H+ + ADP + 6-O-phosphonato-beta-D-fructofuranose in the cytosol. ATP:D-fructose 6-phosphotransferase (EC 2.7.1.4), no gene assigned.
- 6-O-phosphonato-alpha-D-glucopyranose <-> 6-O-phosphonato-beta-D-fructofuranose in the cytosol. alpha-D-Glucose 6-phosphate ketol-isomerase (EC 5.3.1.9), encoded by QQR08260_1.
- ATP + ALPHA-D-GLUCOSE -> H+ + ADP + 6-O-phosphonato-alpha-D-glucopyranose in the cytosol. ATP:alpha-D-glucose 6-phosphotransferase (EC 2.7.1.1, 2.7.1.2), encoded by QQR10350_1.
- ATP + FRUCTOSE -> H+ + ADP + 6-O-phosphonato-beta-D-fructofuranose in the cytosol. ATP:D-fructose 6-phosphotransferase (EC 2.7.1.4), no gene assigned.
- L-ribulose-5-phosphate <-> L-Xylulose 5-phosphate in the cytosol. Ribulose Phosphate 3 Epimerase (EC 5.1.3.1), encoded by QQR09177_1.

Genes: QQR08630_1, QQR09222_1, QQR10350_1, QQR08101_1, QQR08260_1, QQR09098_1, QQR08300_1, QQR09111_1, QQR09927_1, QQR08586_1, QQR09177_1